One subsystem of Bacteroides thetaiotaomicron 7330 (maitevs/proyecto_redes), a genome-scale metabolic model of Bacteroides thetaiotaomicron: 7 reactions and 11 genes.
The model file names no subsystems; reactions are grouped by the subsystem or pathway that their identifiers have in BiGG, VMH, KEGG or MetaCyc, so a group may be only a fragment of its pathway.

reaction | equation | compartment | EC | gene rule | PMID
Serine acetyltransferase (EC 2.3.1.30) | Acetyl-CoA + L-serine → O-Acetylserine + CoA | cytosol | - | Bacteroides_thetaiotaomicron_7330__.RAST.CDS.3085 or Bacteroides_thetaiotaomicron_7330__.RAST.CDS.5199 | -
Cysteine synthase (Thiosulfate) | O-Acetylserine + Reduced thioredoxin + Thiosulfate(2-) ⇌ Acetate + L-cysteine + H+ + Sulfite + Oxidized thioredoxin | cytosol | - | Bacteroides_thetaiotaomicron_7330__.RAST.CDS.41 or Bacteroides_thetaiotaomicron_7330__.RAST.CDS.1184 | -
L-methionine-S-oxide reductase, reversible | L-Methionine Sulfoxide + Reduced thioredoxin ⇌ H2O + L-methionine + Oxidized thioredoxin | cytosol | - | Bacteroides_thetaiotaomicron_7330__.RAST.CDS.4498 | -
5-MethyltetrahydrofolateL-homocysteine S-methyltransferase | 5-Methyltetrahydrofolate + L-homocysteine ⇌ 5,6,7,8-Tetrahydrofolate + L-methionine | cytosol | - | (Bacteroides_thetaiotaomicron_7330__.RAST.CDS.3220 or Bacteroides_thetaiotaomicron_7330__.RAST.CDS.3278) or Bacteroides_thetaiotaomicron_7330__.RAST.CDS.3127 | -
L-Serine Ammonia-Lyase Ec:4.3.1.17 | L-serine → Ammonium + Pyruvate | cytosol | - | Bacteroides_thetaiotaomicron_7330__.RAST.CDS.3414 and Bacteroides_thetaiotaomicron_7330__.RAST.CDS.3414 | -
S-adenosylhomocysteine nucleosidase reversible | S-Adenosyl-L-homocysteine + H2O ⇌ Adenine + S-Ribosyl-L-homocysteine | cytosol | 3.2.2.9 | Bacteroides_thetaiotaomicron_7330__.RAST.CDS.3748 and Bacteroides_thetaiotaomicron_7330__.RAST.CDS.3748 | -
Adenosylhomocysteinase | S-Adenosyl-L-homocysteine + H2O ⇌ Adenosine + L-homocysteine | cytosol | - | Bacteroides_thetaiotaomicron_7330__.RAST.CDS.287 | -

Subsystem: Methionine and cysteine metabolism